One subsystem of Cutibacterium_4 (cgj-tang/MAMBO_MCMC_run), a genome-scale metabolic model of an organism or community that the file does not name: 4 reactions and 4 genes.
The model file names no subsystems; reactions are grouped by the subsystem or pathway that their identifiers have in BiGG, VMH, KEGG or MetaCyc, so a group may be only a fragment of its pathway.

- 2-Inosose => H2O + DKDI in the cytosol_0. 2,4,6/3,5-Pentahydroxycyclohexanone hydro-lyase (EC 4.2.1.44), encoded by kb|g.2938.peg.697.
- H2O + DKDI => H+ + 5-Deoxy glucuronic acid in the cytosol_0. rxn12147 (EC 3.7.1.-, 3.7.1.22), encoded by kb|g.2938.peg.579.
- 5-Deoxy glucuronic acid <=> DKH in the cytosol_0. rxn12146 (EC 5.3.1.-), encoded by kb|g.2938.peg.946.
- DKHP <=> Glycerone-phosphate + 3-Oxopropanoate in the cytosol_0. 5-Dehydro-2-deoxy-D-glyconate-6-phosphate (EC 4.1.2.29), encoded by kb|g.2938.peg.988.

Genes: kb|g.2938.peg.579, kb|g.2938.peg.697, kb|g.2938.peg.946, kb|g.2938.peg.988

Subsystem: Inositol phosphate metabolism